One subsystem of Bacteroides uniformis ATCC 8492 (cgj-tang/MAMBO_MCMC_run), a genome-scale metabolic model of Bacteroides uniformis ATCC 8492: 3 reactions and 1 gene.
The model file names no subsystems; reactions are grouped by the subsystem or pathway that their identifiers have in BiGG, VMH, KEGG or MetaCyc, so a group may be only a fragment of its pathway.

- GTP + Water -> Formamidopyrimidine nucleoside triphosphate in the cytosol. GTP 7,8-8,9-dihydrolase Folate biosynthesis EC:3.5.4.16, encoded by 0000000.0.peg.3150 [g369].
- 7,8-dihydroneopterin 3'-triphosphate(4-) + Water -> 2,5-Diamino-6-(5-triphosphoryl-3,4-trihydroxy-2-oxopentyl)- amino-4-oxopyrimidine in the cytosol. 2-Amino-4-hydroxy-6-(erythro-1,2,3-trihydroxypropyl) dihydropteridine triphosphate 7,8-8,9-dihydrolase Folate biosynthesis EC:3.5.4.16, encoded by 0000000.0.peg.3150 [g369].
- 2,5-Diaminopyrimidine nucleoside triphosphate -> 2,5-Diamino-6-(5-triphosphoryl-3,4-trihydroxy-2-oxopentyl)- amino-4-oxopyrimidine in the cytosol. GTP 7,8-8,9-dihydrolase Folate biosynthesis EC:3.5.4.16, encoded by 0000000.0.peg.3150 [g369].

Subsystem: TETRAHYDROBIOPTERIN METABOLISM